One subsystem of AGORA2 Salmonella enterica subsp enterica serovar Enteritidis str 642046 4 7, a genome-scale metabolic model of Salmonella enterica subsp enterica serovar Enteritidis str 642046 4 7, version 2.01: 16 reactions and 37 genes.

- (S)-propane-1,2-diol → H2O + Propanal in the cytosol. S Propane 1 2 diol dehydratase (EC 4.2.1.28), encoded by (SEEE4647_RS43185 or WP_001717527.1) or (WP_001090597.1 or SEEE4647_RS43175) or (SEEE4647_RS43180 or WP_000405052.1).
- 2-Hydroxybutyrate + NAD+ ⇌ 2-Oxobutanoate + H+ + NADH in the cytosol. 2-Hydroxybutyrate:NAD+ Oxidoreductase (EC 1.1.1.27), encoded by SEEE4647_RS32530.
- 2-Oxobutanoate + CoA → Formate + Propanoyl-CoA in the cytosol. 2-Oxobutanoate formate lyase (EC 2.3.1.54), encoded by (SEEE4647_RS28005 or SEEE4647_RS26825 or SEEE4647_RS33195 or SEEE4647_RS39590) or SEEE4647_RS39590.
- H2O + Oxaloacetate + Propanoyl-CoA → 2-methylcitrate(3-) + CoA + H+ in the cytosol. 2-Methylcitrate Synthase (EC 2.3.3.5), encoded by (SEEE4647_RS45115 or WP_000132748.1) or SEEE4647_RS36265.
- 2-methylcitrate(3-) → (Z)-but-2-ene-1,2,3-tricarboxylate + H2O in the cytosol. 2-methylcitrate dehydratase (EC 4.2.1.79), encoded by WP_001272703.1 or SEEE4647_RS45110.
- (Z)-but-2-ene-1,2,3-tricarboxylate + H2O → (2S,3R)-3-hydroxybutane-1,2,3-tricarboxylate in the cytosol. 2-methylisocitrate dehydratase (EC 4.2.1.99), no gene assigned.
- (2S,3R)-3-hydroxybutane-1,2,3-tricarboxylate ⇌ Pyruvate + Succinate in the cytosol. methylisocitrate lyase (EC 4.1.3.30), encoded by WP_000052230.1 or SEEE4647_RS45120.
- Malonyl-CoA + Pyruvate ⇌ Acetyl-CoA + Oxaloacetate in the cytosol. Malonyl CoA pyruvate carboxytransferase, encoded by SEEE4647_RS35110.
- (S)-methylmalonyl-CoA(5-) + Pyruvate ⇌ Oxaloacetate + Propanoyl-CoA in the cytosol. S 2 Methyl 3 oxopropanoyl CoA pyruvate carboxyltransferase, encoded by SEEE4647_RS35110.
- phosphate + Propanoyl-CoA → CoA + Propanoyl phosphate in the cytosol. Phosphate acetyltransferase (EC 2.3.1.8), encoded by WP_000582935.1 or WP_000086692.1 or SEEE4647_RS24630.
- ADP + Propanoyl phosphate ⇌ ATP + Propionate in the cytosol. Propionate kinase (EC 2.7.2.1), encoded by (WP_000095689.1 or SEEE4647_RS24625 or SEEE4647_RS39585) or (SEEE4647_RS39585 or WP_000120647.1) or SEEE4647_RS38220 or (SEEE4647_RS39585 or WP_000120647.1).
- ATP + CoA + Propionate → ADP + phosphate + Propanoyl-CoA in the cytosol. Acetate Coenzyme A Ligase (ADP-Forming) (EC 6.2.1.13), encoded by (SEEE4647_RS35915 or WP_000083871.1) and (WP_000010206.1 or SEEE4647_RS45105).
- ATP + CoA + Propionate → AMP + Propanoyl-CoA + Diphosphate in the cytosol. Acetyl Coenzyme A Synthase (Propionate) (EC 6.2.1.17), encoded by WP_000010206.1 or SEEE4647_RS45105.
- 3-hydroxypropionate + NAD+ ⇌ H+ + 3-oxopropanoate + NADH in the cytosol. 3-Hydroxypropionate Dehydrogenase (EC 1.1.1.59), encoded by SEEE4647_RS45705.
- CoA + 3-oxopropanoate + NADP+ ⇌ H+ + Malonyl-CoA + NADPH in the cytosol. 3-Oxopropanoate:NADP+ oxidoreductase (decarboxylating, CoA-acetylating), encoded by WP_000799940.1 or WP_001289141.1 or SEEE4647_RS31535.
- Acetoacetate + ATP + CoA → Acetoacetyl-CoA + AMP + Diphosphate in the cytosol. Acetoacetyl Coenzyme A:Acetate Coa-Transferase (EC 6.2.1.16), encoded by (WP_000758418.1 or SEEE4647_RS43300) and unknown gene.

Subsystem: Propanoate metabolism